EMBL GEMs Neisseria mucosa C102: Glyoxylate and dicarboxylate metabolism
Organism: Neisseria mucosa C102
3 reactions and 3 genes.
The model file names no subsystems; reactions are grouped by the subsystem or pathway that their identifiers have in BiGG, VMH, KEGG or MetaCyc, so a group may be only a fragment of its pathway.

1. Glycolate oxidase (GLYCTO1), EC 1.1.3.15
   Glycolate + O2 -> Glyoxylate + Hydrogen peroxide  (cytosol)
   Genes: WP_003746826.1

2. Glyoxylate oxidase (GLXO1)
   Glyoxylate + H2O + NAD+ -> 2 H+ + NADH + Oxalate  (cytosol)
   Genes: WP_003745888.1

3. Glycine oxidase (GLYO1), EC 1.4.3.19, 1.4.3.3
   Glycine + H2O + O2 -> Glyoxylate + Hydrogen peroxide + Ammonium  (cytosol)
   Genes: WP_003748189.1

Genes: WP_003745888.1, WP_003746826.1, WP_003748189.1